Fatty Acid Degradation in Sphaerobacter thermophilus DSM 20745
Subsystem of KBase model GCF_000024985.1, a genome-scale metabolic model of Sphaerobacter thermophilus DSM 20745. It holds 5 reactions and 18 genes.
The model file names no subsystems; reactions are grouped by the subsystem or pathway that their identifiers have in BiGG, VMH, KEGG or MetaCyc, so a group may be only a fragment of its pathway.

1. (S)-3-Hydroxybutanoyl-CoA:NAD+ oxidoreductase (rxn01451_c0), EC 1.1.1.211, 1.1.1.35
   NAD + (S)-3-Hydroxybutyryl-CoA <=> NADH + H+ + Acetoacetyl-CoA  (cytosol)
   Genes: STHE_RS07440 and STHE_RS14650 and STHE_RS01260

2. Acetyl-CoA:acetyl-CoA C-acetyltransferase (rxn00178_c0), EC 2.3.1.9
   2 Acetyl-CoA <=> CoA + Acetoacetyl-CoA  (cytosol)
   Genes: (STHE_RS12840 and STHE_RS00550 and STHE_RS14645) or (STHE_RS12840 and STHE_RS14645)

3. acyl-CoA dehydrogenase (octanoyl-CoA) (rxn10011_c0)
   NADH + H+ + (2E)-Octenoyl-CoA => NAD + Octanoyl-CoA  (cytosol)
   Genes: STHE_RS04105 and STHE_RS11795 and STHE_RS05395 and STHE_RS06030

4. acyl-CoA dehydrogenase (tetradecanoyl-CoA) (rxn10014_c0)
   NADH + H+ + (2E)-Tetradecenoyl-CoA => NAD + Myristoyl-CoA  (cytosol)
   Genes: STHE_RS04105 and STHE_RS05395 and STHE_RS06030 and STHE_RS11795

5. (S)-3-Hydroxybutanoyl-CoA hydro-lyase (rxn02167_c0), EC 4.2.1.-, 4.2.1.17, 4.2.1.55
   (S)-3-Hydroxybutyryl-CoA <=> H2O + Crotonyl-CoA  (cytosol)
   Genes: STHE_RS15045 and STHE_RS08920 and STHE_RS12575 and STHE_RS07435 and STHE_RS09055 and STHE_RS12900 and STHE_RS12895 and STHE_RS03600